Metabolic pathways - Arsenophonus sp. aPb (part 5 of 5)
KEGG pathway arse01100
Organism: Arsenophonus sp. aPb (Prokaryotes > Bacteria > Enterobacteria > Arsenophonus)
Projected from a reference pathway through KEGG orthologs, so not all of it need apply to this organism.
Only part of this genome's gene assignments is listed here.

## Further reactions
  2-Polyprenyl-6-methoxyphenol <=> 2-Polyprenyl-6-methoxy-1,4-benzoquinone. 2-Polyprenyl-6-methoxyphenol + Oxygen <=> 2-Polyprenyl-6-methoxy-1,4-benzoquinone + H2O (R08773, EC 1.14.13.-). Catalysed by 2-octaprenyl-6-methoxyphenol hydroxylase: ubiH.
  2-Polyprenyl-3-methyl-6-methoxy-1,4-benzoquinone <=> 2-Polyprenyl-3-methyl-5-hydroxy-6-methoxy-1,4-benzoquinone. 2-Polyprenyl-3-methyl-6-methoxy-1,4-benzoquinone + Reduced acceptor + Oxygen <=> 2-Polyprenyl-3-methyl-5-hydroxy-6-methoxy-1,4-benzoquinone + Acceptor + H2O (R08775, EC 1.14.13.-). Catalysed by 3-demethoxyubiquinol 3-hydroxylase: ubiF.
  Links Ubiquinol and Ubiquinone. 2 Ubiquinol + Oxygen + 4 H+ <=> 2 Ubiquinone + 2 H2O + 4 H+ (R11325, EC 7.1.1.7). Catalysed by cytochrome bd ubiquinol oxidase subunit I: cydA (QE177_04840); cytochrome bd ubiquinol oxidase subunit II: cydB (QE177_04845).
  Links Ubiquinol and Ubiquinone. 2 Ubiquinol + Oxygen + 8 H+ <=> 2 Ubiquinone + 2 H2O + 8 H+ (R11335, EC 7.1.1.3). Catalysed by cytochrome o ubiquinol oxidase subunit I: cyoB (QE177_11250).
  meso-2,6-Diaminoheptanedioate <=> UDP-N-acetylmuramoyl-L-alanyl-gamma-D-glutamyl-meso-2,6-diaminopimelate. ATP + UDP-N-acetylmuramoyl-L-alanyl-D-glutamate + meso-2,6-Diaminoheptanedioate <=> ADP + Orthophosphate + UDP-N-acetylmuramoyl-L-alanyl-gamma-D-glutamyl-meso-2,6-diaminopimelate (R02788, EC 6.3.2.13). Catalysed by UDP-N-acetylmuramoyl-L-alanyl-D-glutamate--2,6-diaminopimelate ligase: murE (QE177_10715).
  UDP-N-acetylmuramoyl-L-alanyl-gamma-D-glutamyl-meso-2,6-diaminopimelate <=> UDP-N-acetylmuramoyl-L-alanyl-D-glutamyl-6-carboxy-L-lysyl-D-alanyl-D-alanine. ATP + UDP-N-acetylmuramoyl-L-alanyl-gamma-D-glutamyl-meso-2,6-diaminopimelate + D-Alanyl-D-alanine <=> ADP + Orthophosphate + UDP-N-acetylmuramoyl-L-alanyl-D-glutamyl-6-carboxy-L-lysyl-D-alanyl-D-alanine (R04617, EC 6.3.2.10). Catalysed by UDP-N-acetylmuramoyl-tripeptide--D-alanyl-D-alanine ligase: murF (QE177_10710).
  UDP-N-acetylmuramoyl-L-alanyl-D-glutamyl-6-carboxy-L-lysyl-D-alanyl-D-alanine <=> Undecaprenyl-diphospho-N-acetylmuramoyl-L-alanyl-D-glutamyl-meso-2,6-diaminopimeloyl-D-alanyl-D-alanine. UDP-N-acetylmuramoyl-L-alanyl-D-glutamyl-6-carboxy-L-lysyl-D-alanyl-D-alanine + di-trans,poly-cis-Undecaprenyl phosphate <=> UMP + Undecaprenyl-diphospho-N-acetylmuramoyl-L-alanyl-D-glutamyl-meso-2,6-diaminopimeloyl-D-alanyl-D-alanine (R05630, EC 2.7.8.13). Catalysed by phospho-N-acetylmuramoyl-pentapeptide-transferase: mraY (QE177_10705).
  Undecaprenyl-diphospho-N-acetylmuramoyl-L-alanyl-D-glutamyl-meso-2,6-diaminopimeloyl-D-alanyl-D-alanine <=> Undecaprenyl-diphospho-N-acetylmuramoyl-(N-acetylglucosamine)-L-alanyl-D-glutamyl-meso-2,6-diaminopimeloyl-D-alanyl-D-alanine. Undecaprenyl-diphospho-N-acetylmuramoyl-L-alanyl-D-glutamyl-meso-2,6-diaminopimeloyl-D-alanyl-D-alanine + UDP-N-acetyl-alpha-D-glucosamine <=> Undecaprenyl-diphospho-N-acetylmuramoyl-(N-acetylglucosamine)-L-alanyl-D-glutamyl-meso-2,6-diaminopimeloyl-D-alanyl-D-alanine + UDP (R05032, EC 2.4.1.227). Catalysed by UDP-N-acetylglucosamine--N-acetylmuramyl-(pentapeptide) pyrophosphoryl-undecaprenol N-acetylglucosamine transferase: murG (QE177_10690).
  UDP-glucose <=> D-Glucose 1-phosphate. UDP-glucose + H2O <=> UMP + D-Glucose 1-phosphate (R00287, EC 3.6.1.9). Catalysed by nucleoside triphosphate diphosphatase: mazG.
  Nicotinate D-ribonucleotide <=> Nicotinate. Nicotinate D-ribonucleotide + Diphosphate + ADP + Orthophosphate <=> Nicotinate + 5-Phospho-alpha-D-ribose 1-diphosphate + ATP + H2O + H+ (R01724, EC 6.3.4.21). Catalysed by nicotinate phosphoribosyltransferase: pncB (QE177_05330).
  Nicotinate <=> Nicotinamide. Nicotinamide + H2O <=> Nicotinate + Ammonia (R01268, EC 3.5.1.19). Catalysed by nicotinamidase/pyrazinamidase: pncA (QE177_07395).
  Nicotinate D-ribonucleotide <=> Deamino-NAD+. Deamino-NAD+ + H2O <=> AMP + Nicotinate D-ribonucleotide (R03004, EC 3.6.1.22, 3.6.1.9). Catalysed by NAD+ diphosphatase: nudC (QE177_13550); nucleoside triphosphate diphosphatase: mazG.
  Nicotinate D-ribonucleotide <=> Nicotinate D-ribonucleoside. Nicotinate D-ribonucleotide + H2O <=> Nicotinate D-ribonucleoside + Orthophosphate (R03346, EC 3.1.3.5). Catalysed by 5'/3'-nucleotidase: surE; 5'-nucleotidase / UDP-sugar diphosphatase: ushA.
  Nicotinate D-ribonucleoside <=> Nicotinate. Nicotinate D-ribonucleoside + Orthophosphate <=> Nicotinate + alpha-D-Ribose 1-phosphate + H+ (R02295, EC 2.4.2.1). Catalysed by purine-nucleoside phosphorylase: deoD.
  NAD+ <=> NADP+. ATP + NAD+ <=> ADP + NADP+ (R00104, EC 2.7.1.23). Catalysed by NAD+ kinase: nadK (QE177_09955).
  NAD+ <=> NADP+. NADPH + NAD+ <=> NADP+ + NADH (R00112, EC 1.6.1.1). Catalysed by NAD(P) transhydrogenase: sthA (QE177_00750).
  NAD+ <=> Nicotinamide. NAD+ + Histone N6-acetyl-L-lysine + H2O <=> Nicotinamide + Histone-L-lysine + O-Acetyl-ADP-ribose + H+ (R10633, EC 2.3.1.286). Catalysed by NAD-dependent protein deacetylase/lipoamidase: cobB (QE177_08580).
  NAD+ <=> Nicotinamide. NAD+ + Protein N6-acetyl-L-lysine + H2O <=> Nicotinamide + Protein lysine + O-Acetyl-ADP-ribose + H+ (R10634, EC 2.3.1.286). Catalysed by NAD-dependent protein deacetylase/lipoamidase: cobB.
  NAD+ <=> NADP+. NADPH + NAD+ + H+ <=> NADP+ + NADH + H+ (R13176, EC 7.1.1.1). Catalysed by proton-translocating NAD(P)+ transhydrogenase subunit beta: pntB (QE177_06950).
  dGDP <=> dGTP. dGTP + Pyruvate <=> dGDP + Phosphoenolpyruvate (R01858, EC 2.7.1.40). Catalysed by pyruvate kinase: pyk, pykF.
  dGDP <=> dGMP. ATP + dGMP <=> ADP + dGDP (R02090, EC 2.7.4.8). Catalysed by guanylate kinase: gmk.
  dCDP <=> dCMP. ATP + dCMP <=> ADP + dCDP (R01665, EC 2.7.4.25). Catalysed by CMP/dCMP kinase: cmk.
  L-Alanine <=> D-Alanine (R00401, EC 5.1.1.1). Catalysed by alanine racemase: alr (QE177_11950).
  Formate <=> CO2. Formate + NAD+ <=> H+ + CO2 + NADH (R00519, EC 1.17.1.9). Catalysed by formate dehydrogenase major subunit: fdnG (QE177_14325); formate dehydrogenase iron-sulfur subunit: fdxH (QE177_14320); formate dehydrogenase subunit gamma: fdoI (QE177_14315).
  Indole <=> L-Tryptophan. L-Serine + Indole <=> L-Tryptophan + H2O (R00674, EC 4.2.1.20). Catalysed by tryptophan synthase alpha chain: trpA.
  Pyridoxal phosphate <=> Pyridoxamine phosphate. Pyridoxamine phosphate + H2O + Oxygen <=> Pyridoxal phosphate + Ammonia + Hydrogen peroxide (R00277, EC 1.4.3.5). Catalysed by pyridoxamine 5'-phosphate oxidase: pdxH.
  Pyridoxamine phosphate <=> Pyridoxamine. ATP + Pyridoxamine <=> ADP + Pyridoxamine phosphate (R02493, EC 2.7.1.35). Catalysed by pyridoxine kinase: pdxY.
  D-Gluconic acid <=> 6-Phospho-D-gluconate. ATP + D-Gluconic acid <=> ADP + 6-Phospho-D-gluconate (R01737, EC 2.7.1.12). Catalysed by gluconokinase: gntK (QE177_13145).
  O-Phospho-L-serine <=> L-Cysteine. O-Phospho-L-serine + Hydrogen sulfide <=> L-Cysteine + Orthophosphate (R07274, EC 2.5.1.47). Catalysed by cysteine synthase: cysK.
  Thymidine <=> dTMP. ATP + Thymidine <=> ADP + dTMP (R01567, EC 2.7.1.21). Catalysed by thymidine kinase: QE177_07335.
  dTTP <=> dTMP. dTTP + H2O <=> dTMP + Diphosphate (R11323, EC 3.6.1.9). Catalysed by nucleoside triphosphate diphosphatase: mazG.
  dTMP <=> Thymine. dTMP + H2O <=> Thymine + 2-Deoxy-D-ribose 1-phosphate (R12956, EC 3.2.2.10). Catalysed by pyrimidine/purine-5'-nucleotide nucleosidase: ppnN.
  Thymidine <=> dTMP. dTMP + H2O <=> Thymidine + Orthophosphate (R01569, EC 3.1.3.5, 3.1.3.89). Catalysed by 5'/3'-nucleotidase: surE; 5'-deoxynucleotidase: yfbR; 5'-nucleotidase / UDP-sugar diphosphatase: ushA.
  7,8-Diaminononanoate <=> 8-Amino-7-(carboxyamino)nonanoate. 7,8-Diaminononanoate + CO2 <=> 8-Amino-7-(carboxyamino)nonanoate (R12933, EC 6.3.3.3). Catalysed by dethiobiotin synthetase: bioD.
  3-Hydroxypimeloyl-CoA <=> 3-Oxopimeloyl-CoA. 3-Hydroxypimeloyl-CoA + NAD+ <=> 3-Oxopimeloyl-CoA + NADH + H+ (R05305, EC 1.1.1.35). Catalysed by 3-hydroxyacyl-CoA dehydrogenase / enoyl-CoA hydratase / 3-hydroxybutyryl-CoA epimerase: fadJ; 3-hydroxyacyl-CoA dehydrogenase / enoyl-CoA hydratase / 3-hydroxybutyryl-CoA epimerase / enoyl-CoA isomerase: fadB.
  3-Oxopimeloyl-CoA <=> Glutaryl-CoA. 3-Oxopimeloyl-CoA + CoA <=> Glutaryl-CoA + Acetyl-CoA (R05586, EC 2.3.1.16). Catalysed by acetyl-CoA acyltransferase: fadI, fadA.
  Biotin <=> Biotinyl-5'-AMP. ATP + Biotin <=> Diphosphate + Biotinyl-5'-AMP (R01074, EC 6.3.4.15). Catalysed by BirA family transcriptional regulator, biotin operon repressor / biotin---[acetyl-CoA-carboxylase] ligase: birA (QE177_13485).
  Biotinyl-5'-AMP <=> Holo-[carboxylase]. Biotinyl-5'-AMP + Apo-[carboxylase] <=> AMP + Holo-[carboxylase] (R05145, EC 6.3.4.15). Catalysed by BirA family transcriptional regulator, biotin operon repressor / biotin---[acetyl-CoA-carboxylase] ligase: birA.
  Tetrahydrobiopterin <=> 7,8-Dihydrobiopterin. Tetrahydrobiopterin + NADP+ <=> 7,8-Dihydrobiopterin + NADPH + H+ (R11765, EC 1.5.1.3). Catalysed by dihydrofolate reductase: folA.
  O-Acetyl-L-serine <=> S-Sulfo-L-cysteine. O-Acetyl-L-serine + Thiosulfate <=> S-Sulfo-L-cysteine + Acetate (R03132, EC 2.5.1.144). Catalysed by S-sulfo-L-cysteine synthase (O-acetyl-L-serine-dependent): cysM (QE177_09675).
  Propanoate <=> Propanoyl-CoA. ATP + Propanoate + CoA <=> AMP + Diphosphate + Propanoyl-CoA (R00925, EC 6.2.1.1). Catalysed by acetyl-CoA synthetase: acs.
  Propanoate <=> Propanoyl phosphate. ATP + Propanoate <=> ADP + Propanoyl phosphate (R01353, EC 2.7.2.1). Catalysed by acetate kinase: QE177_09340.
  D-Tagatose 6-phosphate <=> D-Tagatose 1,6-bisphosphate. D-Tagatose 6-phosphate + ATP <=> D-Tagatose 1,6-bisphosphate + ADP (R03236, EC 2.7.1.11). Catalysed by 6-phosphofructokinase 1: pfkA.
  D-Tagatose 6-phosphate <=> D-Tagatose 1,6-bisphosphate. CTP + D-Tagatose 6-phosphate <=> CDP + D-Tagatose 1,6-bisphosphate (R03237, EC 2.7.1.11). Catalysed by 6-phosphofructokinase 1: pfkA.
  D-Tagatose 6-phosphate <=> D-Tagatose 1,6-bisphosphate. UTP + D-Tagatose 6-phosphate <=> UDP + D-Tagatose 1,6-bisphosphate (R03238, EC 2.7.1.11). Catalysed by 6-phosphofructokinase 1: pfkA.
  D-Tagatose 6-phosphate <=> D-Tagatose 1,6-bisphosphate. ITP + D-Tagatose 6-phosphate <=> IDP + D-Tagatose 1,6-bisphosphate (R03239, EC 2.7.1.11). Catalysed by 6-phosphofructokinase 1: pfkA.
  myo-Inositol 4-phosphate <=> myo-Inositol. myo-Inositol 4-phosphate + H2O <=> myo-Inositol + Orthophosphate (R01186, EC 3.1.3.25). Catalysed by myo-inositol-1(or 4)-monophosphatase: suhB.
  Putrescine <=> N-Acetylputrescine. Acetyl-CoA + Putrescine <=> CoA + N-Acetylputrescine (R01154, EC 2.3.1.57). Catalysed by diamine N-acetyltransferase: speG (QE177_07880).
  3,4-Dihydroxymandelaldehyde <=> 3,4-Dihydroxyphenylethyleneglycol. 3,4-Dihydroxyphenylethyleneglycol + NAD+ <=> 3,4-Dihydroxymandelaldehyde + NADH + H+ (R04880, EC 1.1.1.1). Catalysed by acetaldehyde dehydrogenase / alcohol dehydrogenase: adhE.
  3'-Phosphoadenylyl sulfate <=> Adenylyl sulfate. 3'-Phosphoadenylyl sulfate + H2O <=> Adenylyl sulfate + Orthophosphate (R00508, EC 3.1.3.7). Catalysed by 3'(2'), 5'-bisphosphate nucleotidase: cysQ (QE177_01185).
  sn-Glycerol 3-phosphate <=> Glycerone phosphate. sn-Glycerol 3-phosphate + NAD+ <=> Glycerone phosphate + NADH + H+ (R00842, EC 1.1.1.94). Catalysed by glycerol-3-phosphate dehydrogenase (NAD(P)+): gpsA (QE177_00450).
  sn-Glycerol 3-phosphate <=> Glycerone phosphate. sn-Glycerol 3-phosphate + NADP+ <=> Glycerone phosphate + NADPH + H+ (R00844, EC 1.1.1.94). Catalysed by glycerol-3-phosphate dehydrogenase (NAD(P)+): gpsA.
  sn-Glycerol 3-phosphate <=> Glycerol. ATP + Glycerol <=> ADP + sn-Glycerol 3-phosphate (R00847, EC 2.7.1.30). Catalysed by glycerol kinase: glpK (QE177_14135).
  sn-Glycerol 3-phosphate <=> Glycerone phosphate. sn-Glycerol 3-phosphate + FAD <=> Glycerone phosphate + FADH2 (R00848, EC 1.1.5.3). Catalysed by glycerol-3-phosphate dehydrogenase: glpD (QE177_00600).
  N-Acetyl-D-glucosamine 6-phosphate <=> D-Glucosamine 6-phosphate. N-Acetyl-D-glucosamine 6-phosphate + H2O <=> D-Glucosamine 6-phosphate + Acetate (R02059, EC 3.5.1.25). Catalysed by N-acetylglucosamine-6-phosphate deacetylase: nagA (QE177_04230).
  N-Acetyl-D-glucosamine 6-phosphate <=> N-Acetylmuramic acid 6-phosphate. (R)-Lactate + N-Acetyl-D-glucosamine 6-phosphate <=> N-Acetylmuramic acid 6-phosphate + H2O (R08555, EC 4.2.1.126). Catalysed by N-acetylmuramic acid 6-phosphate etherase: murQ (QE177_13710).
  CDP-diacylglycerol <=> Phosphatidylglycerophosphate. CDP-diacylglycerol + sn-Glycerol 3-phosphate <=> CMP + Phosphatidylglycerophosphate (R01801, EC 2.7.8.5). Catalysed by CDP-diacylglycerol---glycerol-3-phosphate 3-phosphatidyltransferase: pgsA (QE177_08130).
  Phosphatidylglycerophosphate <=> Phosphatidylglycerol. Phosphatidylglycerophosphate + H2O <=> Phosphatidylglycerol + Orthophosphate (R02029, EC 3.1.3.27). Catalysed by phosphatidylglycerophosphatase A: pgpA (QE177_11305).
  Cardiolipin <=> Phosphatidylglycerol. 2 Phosphatidylglycerol <=> Cardiolipin + Glycerol (R07390, EC 2.7.8.-). Catalysed by cardiolipin synthase A/B: cls (QE177_07320).
  D-Glucose 6-phosphate <=> D-Fructose 6-phosphate (R00771, EC 5.3.1.9). Catalysed by glucose-6-phosphate isomerase: pgi.
  Cys-Gly <=> Glycine + L-Cysteine. Cys-Gly + H2O <=> L-Cysteine + Glycine (R00899, EC 3.4.11.1, 3.4.11.2, 3.4.11.23, 3.4.13.-). Catalysed by leucyl aminopeptidase: pepA (QE177_01500); aminopeptidase N: pepN (QE177_05335); dipeptidase D: QE177_03810; PepB aminopeptidase: pepB (QE177_09745).
  Glutathione <=> R-S-Glutathione. RX + Glutathione <=> Halide + R-S-Glutathione (R03522, EC 2.5.1.18). Catalysed by glutathione S-transferase: gstA (QE177_07545).
  R-S-Cysteinylglycine <=> S-Substituted L-cysteine. R-S-Cysteinylglycine + H2O <=> S-Substituted L-cysteine + Glycine (R04951, EC 3.4.11.1, 3.4.11.2, 3.4.11.23, 3.4.13.-). Catalysed by leucyl aminopeptidase: pepA; aminopeptidase N: pepN; dipeptidase D: QE177_03810; PepB aminopeptidase: pepB.
  Glutathione disulfide <=> Glutathione. 2 Glutathione + NADP+ <=> Glutathione disulfide + NADPH + H+ (R00115, EC 1.8.1.7). Catalysed by glutathione reductase (NADPH): gorA (QE177_13845).
  L-Asparagine <=> L-Aspartate. ATP + L-Aspartate + Ammonia <=> AMP + Diphosphate + L-Asparagine (R00483, EC 6.3.1.1). Catalysed by aspartate--ammonia ligase: asnA (QE177_00110).
  L-Asparagine <=> L-Aspartate. L-Asparagine + H2O <=> L-Aspartate + Ammonia (R00485, EC 3.5.1.1). Catalysed by L-asparaginase: ansB (QE177_03290), ansB (QE177_05215), ansA (QE177_07390).
  ITP <=> IDP. ITP + H2O <=> IDP + Orthophosphate (R00719, EC 3.6.1.73). Catalysed by inosine/xanthosine triphosphatase: yjjX (QE177_11625).
  ITP <=> IMP. ITP + H2O <=> IMP + Diphosphate (R00720, EC 3.6.1.66). Catalysed by XTP/dITP diphosphohydrolase: rdgB; nucleoside triphosphate diphosphatase: mazG.
  ITP <=> IDP. ATP + IDP <=> ADP + ITP (R00722, EC 2.7.4.6). Catalysed by nucleoside-diphosphate kinase: ndk.
  Ethanol <=> Acetaldehyde. Ethanol + NAD+ <=> Acetaldehyde + NADH + H+ (R00754, EC 1.1.1.1). Catalysed by acetaldehyde dehydrogenase / alcohol dehydrogenase: adhE.
  ADP-ribose <=> D-Ribose 5-phosphate. ADP-ribose + H2O <=> AMP + D-Ribose 5-phosphate (R01054, EC 3.6.1.13, 3.6.1.-). Catalysed by ADP-ribose diphosphatase: nudF (QE177_02350); ADP compounds hydrolase: nudE (QE177_00225).
  Butanal <=> Butanoyl-CoA. Butanal + CoA + NAD+ <=> Butanoyl-CoA + NADH + H+ (R01172, EC 1.2.1.10). Catalysed by acetaldehyde dehydrogenase / alcohol dehydrogenase: adhE.
  Acyl-[acyl-carrier protein] <=> trans-2,3-Dehydroacyl-[acyl-carrier protein]. Acyl-[acyl-carrier protein] + NADP+ <=> trans-2,3-Dehydroacyl-[acyl-carrier protein] + NADPH + H+ (R01404, EC 1.3.1.10). Catalysed by enoyl-[acyl-carrier protein] reductase I: fabI.
  Deoxycytidine <=> dCMP. dCMP + H2O <=> Deoxycytidine + Orthophosphate (R01664, EC 3.1.3.5, 3.1.3.89). Catalysed by 5'/3'-nucleotidase: surE; 5'-deoxynucleotidase: yfbR; 5'-nucleotidase / UDP-sugar diphosphatase: ushA.
  Pyridoxal <=> Pyridoxamine. Pyridoxamine + H2O + Oxygen <=> Pyridoxal + Ammonia + Hydrogen peroxide (R01710, EC 1.4.3.5). Catalysed by pyridoxamine 5'-phosphate oxidase: pdxH.
  Pyridoxal <=> Pyridoxine. Pyridoxine + Oxygen <=> Pyridoxal + Hydrogen peroxide (R01711, EC 1.4.3.5). Catalysed by pyridoxamine 5'-phosphate oxidase: pdxH.
  (R)-S-Lactoylglutathione <=> (R)-Lactate. (R)-S-Lactoylglutathione + H2O <=> Glutathione + (R)-Lactate (R01736, EC 3.1.2.6). Catalysed by hydroxyacylglutathione hydrolase: gloB (QE177_03205), QE177_05310.
  Mannitol <=> D-Mannitol 1-phosphate. D-Mannitol 1-phosphate + H2O <=> Mannitol + Orthophosphate (R02167, EC 3.1.3.22). Catalysed by mannitol-1-/sugar-/sorbitol-6-phosphatase: QE177_09325; mannitol-1-/sugar-/sorbitol-6-/2-deoxyglucose-6-phosphatase: hxpB (QE177_06210).
  Nicotinamide-beta-riboside <=> Nicotinamide. Nicotinamide-beta-riboside + Orthophosphate <=> Nicotinamide + alpha-D-Ribose 1-phosphate (R02294, EC 2.4.2.1). Catalysed by purine-nucleoside phosphorylase: deoD.
  Nicotinamide-beta-riboside <=> Nicotinamide D-ribonucleotide. Nicotinamide D-ribonucleotide + H2O <=> Nicotinamide-beta-riboside + Orthophosphate (R02323, EC 3.1.3.5). Catalysed by 5'/3'-nucleotidase: surE; 5'-nucleotidase / UDP-sugar diphosphatase: ushA.
  Nicotinamide D-ribonucleotide <=> NAD+. NAD+ + H2O <=> AMP + Nicotinamide D-ribonucleotide (R00103, EC 3.6.1.22, 3.6.1.9). Catalysed by NAD+ diphosphatase: nudC; nucleoside triphosphate diphosphatase: mazG.
  Nicotinamide D-ribonucleotide <=> NAD+. ATP + Nicotinamide D-ribonucleotide <=> Diphosphate + NAD+ (R00137, EC 2.7.7.1, 2.7.7.18). Catalysed by nicotinate-nucleotide adenylyltransferase: nadD; HTH-type transcriptional regulator, transcriptional repressor of NAD biosynthesis genes: nadR.
  Nicotinamide D-ribonucleotide <=> Nicotinate D-ribonucleotide. Nicotinamide D-ribonucleotide + H2O <=> Nicotinate D-ribonucleotide + Ammonia (R02322, EC 3.5.1.42). Catalysed by nicotinamide-nucleotide amidase: pncC (QE177_03855).
  Nicotinamide-beta-riboside <=> Nicotinamide D-ribonucleotide. ATP + Nicotinamide-beta-riboside <=> ADP + Nicotinamide D-ribonucleotide (R02324, EC 2.7.1.22). Catalysed by HTH-type transcriptional regulator, transcriptional repressor of NAD biosynthesis genes: nadR.
  Deoxyuridine <=> dUMP. ATP + Deoxyuridine <=> ADP + dUMP (R02099, EC 2.7.1.21). Catalysed by thymidine kinase: QE177_07335.
  Deoxyuridine <=> dUMP. dUMP + H2O <=> Deoxyuridine + Orthophosphate (R02102, EC 3.1.3.5, 3.1.3.89). Catalysed by 5'/3'-nucleotidase: surE; 5'-deoxynucleotidase: yfbR; 5'-nucleotidase / UDP-sugar diphosphatase: ushA.
  Deoxyuridine <=> Uracil. Deoxyuridine + Orthophosphate <=> Uracil + 2-Deoxy-D-ribose 1-phosphate (R02484, EC 2.4.2.3, 2.4.2.1). Catalysed by uridine phosphorylase: udp; purine-nucleoside phosphorylase: deoD.
  (R)-S-Lactoylglutathione <=> Methylglyoxal. (R)-S-Lactoylglutathione <=> Glutathione + Methylglyoxal (R02530, EC 4.4.1.5). Catalysed by lactoylglutathione lyase: gloA (QE177_07580).
  beta-D-Fructose 6-phosphate <=> alpha-D-Glucose 6-phosphate. alpha-D-Glucose 6-phosphate <=> beta-D-Fructose 6-phosphate (R02740, EC 5.3.1.9). Catalysed by glucose-6-phosphate isomerase: pgi.
  2-Deoxy-D-ribose 1-phosphate <=> 2-Deoxy-D-ribose 5-phosphate (R02749, EC 5.4.2.7). Catalysed by phosphopentomutase: deoB.
  2-Deoxy-D-ribose 5-phosphate <=> D-Glyceraldehyde 3-phosphate. 2-Deoxy-D-ribose 5-phosphate <=> D-Glyceraldehyde 3-phosphate + Acetaldehyde (R01066, EC 4.1.2.4). Catalysed by deoxyribose-phosphate aldolase: deoC (QE177_11675).
  (3R)-3-Hydroxyacyl-[acyl-carrier protein] <=> trans-2,3-Dehydroacyl-[acyl-carrier protein]. (3R)-3-Hydroxyacyl-[acyl-carrier protein] <=> trans-2,3-Dehydroacyl-[acyl-carrier protein] + H2O (R10208, EC 4.2.1.59). Catalysed by 3-hydroxyacyl-[acyl-carrier protein] dehydratase / trans-2-decenoyl-[acyl-carrier protein] isomerase: fabA.
  UDP-N-acetylmuramoyl-L-alanine <=> UDP-N-acetylmuramoyl-L-alanyl-D-glutamate. ATP + UDP-N-acetylmuramoyl-L-alanine + D-Glutamate <=> ADP + Orthophosphate + UDP-N-acetylmuramoyl-L-alanyl-D-glutamate (R02783, EC 6.3.2.9). Catalysed by UDP-N-acetylmuramoylalanine--D-glutamate ligase: murD (QE177_10700).
  UDP-N-acetylmuramoyl-L-alanyl-gamma-D-glutamyl-L-lysine <=> UDPMurNAc(oyl-L-Ala-D-gamma-Glu-L-Lys-D-Ala-D-Ala). ATP + UDP-N-acetylmuramoyl-L-alanyl-gamma-D-glutamyl-L-lysine + D-Alanyl-D-alanine <=> ADP + Orthophosphate + UDPMurNAc(oyl-L-Ala-D-gamma-Glu-L-Lys-D-Ala-D-Ala) (R04573, EC 6.3.2.10). Catalysed by UDP-N-acetylmuramoyl-tripeptide--D-alanyl-D-alanine ligase: murF.
  UDPMurNAc(oyl-L-Ala-D-gamma-Glu-L-Lys-D-Ala-D-Ala) <=> MurAc(oyl-L-Ala-D-gamma-Glu-L-Lys-D-Ala-D-Ala)-diphospho-undecaprenol. UDPMurNAc(oyl-L-Ala-D-gamma-Glu-L-Lys-D-Ala-D-Ala) + di-trans,poly-cis-Undecaprenyl phosphate <=> UMP + MurAc(oyl-L-Ala-D-gamma-Glu-L-Lys-D-Ala-D-Ala)-diphospho-undecaprenol (R05629, EC 2.7.8.13). Catalysed by phospho-N-acetylmuramoyl-pentapeptide-transferase: mraY.
  MurAc(oyl-L-Ala-D-gamma-Glu-L-Lys-D-Ala-D-Ala)-diphospho-undecaprenol <=> Undecaprenyl-diphospho-N-acetylmuramoyl-(N-acetylglucosamine)-L-alanyl-gamma-D-glutamyl-L-lysyl-D-alanyl-D-alanine. MurAc(oyl-L-Ala-D-gamma-Glu-L-Lys-D-Ala-D-Ala)-diphospho-undecaprenol + UDP-N-acetyl-alpha-D-glucosamine <=> Undecaprenyl-diphospho-N-acetylmuramoyl-(N-acetylglucosamine)-L-alanyl-gamma-D-glutamyl-L-lysyl-D-alanyl-D-alanine + UDP (R05662, EC 2.4.1.227). Catalysed by UDP-N-acetylglucosamine--N-acetylmuramyl-(pentapeptide) pyrophosphoryl-undecaprenol N-acetylglucosamine transferase: murG.
  XTP <=> Xanthosine 5'-phosphate. XTP + H2O <=> Xanthosine 5'-phosphate + Diphosphate (R02720, EC 3.6.1.66). Catalysed by XTP/dITP diphosphohydrolase: rdgB.
  Pantetheine <=> Pantetheine 4'-phosphate. ATP + Pantetheine <=> ADP + Pantetheine 4'-phosphate (R02971, EC 2.7.1.33). Catalysed by type I pantothenate kinase: coaA.
  3'-AMP <=> Adenosine. 3'-AMP + H2O <=> Adenosine + Orthophosphate (R01562, EC 3.1.3.6). Catalysed by 5'/3'-nucleotidase: surE.
  3'-UMP <=> Uridine. 3'-UMP + H2O <=> Uridine + Orthophosphate (R01877, EC 3.1.3.6). Catalysed by 5'/3'-nucleotidase: surE.
  Carbamate <=> Carbamoyl phosphate. ATP + Carbamate <=> ADP + Carbamoyl phosphate (R01395, EC 6.3.5.5). Catalysed by carbamoyl-phosphate synthase large subunit: carB; carbamoyl-phosphate synthase small subunit: carA.
  L-Selenocysteine <=> L-Alanine + Hydrogen selenide. L-Selenocysteine + Reduced acceptor <=> Hydrogen selenide + L-Alanine + Acceptor (R03599, EC 4.4.1.16). Catalysed by cysteine desulfurase / selenocysteine lyase: sufS (QE177_07625).
  Hydrogen selenide <=> Selenophosphoric acid. ATP + Hydrogen selenide + H2O <=> AMP + Selenophosphoric acid + Orthophosphate (R03595, EC 2.7.9.3). Catalysed by selenide, water dikinase: selD (QE177_07375).
  Glutaminyl-tRNA <=> L-Glutamine. ATP + L-Glutamine + tRNA(Gln) <=> AMP + Diphosphate + Glutaminyl-tRNA (R03652, EC 6.1.1.18). Catalysed by glutaminyl-tRNA synthetase: glnS (QE177_04245).
  3'-CMP <=> Cytidine. 3'-CMP + H2O <=> Cytidine + Orthophosphate (R02370, EC 3.1.3.6). Catalysed by 5'/3'-nucleotidase: surE.
  3-Hydroxyisovaleryl-CoA <=> 3-Methylcrotonyl-CoA. 3-Hydroxyisovaleryl-CoA <=> 3-Methylcrotonyl-CoA + H2O (R04137, EC 4.2.1.17). Catalysed by 3-hydroxyacyl-CoA dehydrogenase / enoyl-CoA hydratase / 3-hydroxybutyryl-CoA epimerase: fadJ; 3-hydroxyacyl-CoA dehydrogenase / enoyl-CoA hydratase / 3-hydroxybutyryl-CoA epimerase / enoyl-CoA isomerase: fadB.
  (2S,3S)-3-Hydroxy-2-methylbutanoyl-CoA <=> 2-Methylacetoacetyl-CoA. (2S,3S)-3-Hydroxy-2-methylbutanoyl-CoA + NAD+ <=> 2-Methylacetoacetyl-CoA + NADH + H+ (R04203, EC 1.1.1.35). Catalysed by 3-hydroxyacyl-CoA dehydrogenase / enoyl-CoA hydratase / 3-hydroxybutyryl-CoA epimerase: fadJ; 3-hydroxyacyl-CoA dehydrogenase / enoyl-CoA hydratase / 3-hydroxybutyryl-CoA epimerase / enoyl-CoA isomerase: fadB.
  (2S,3S)-3-Hydroxy-2-methylbutanoyl-CoA <=> 2-Methylbut-2-enoyl-CoA. (2S,3S)-3-Hydroxy-2-methylbutanoyl-CoA <=> 2-Methylbut-2-enoyl-CoA + H2O (R04204, EC 4.2.1.17). Catalysed by 3-hydroxyacyl-CoA dehydrogenase / enoyl-CoA hydratase / 3-hydroxybutyryl-CoA epimerase: fadJ; 3-hydroxyacyl-CoA dehydrogenase / enoyl-CoA hydratase / 3-hydroxybutyryl-CoA epimerase / enoyl-CoA isomerase: fadB.
  Se-Methyl-L-selenocysteine <=> Methaneselenol. Se-Methyl-L-selenocysteine + H2O <=> Pyruvate + Ammonia + Methaneselenol (R09366, EC 4.4.1.1). Catalysed by cystathionine gamma-lyase: QE177_03380.
  L-Selenomethionine <=> Methaneselenol. L-Selenomethionine + H2O <=> Methaneselenol + Ammonia + 2-Oxobutanoate (R04770, EC 4.4.1.1). Catalysed by cystathionine gamma-lyase: QE177_03380.
  Guanosine 3'-phosphate <=> Guanosine. Guanosine 3'-phosphate + H2O <=> Guanosine + Orthophosphate (R02148, EC 3.1.3.6). Catalysed by 5'/3'-nucleotidase: surE.
  trans-3-Chloroallyl aldehyde <=> trans-3-Chloro-2-propene-1-ol. trans-3-Chloro-2-propene-1-ol + NAD+ <=> trans-3-Chloroallyl aldehyde + NADH + H+ (R05233, EC 1.1.1.1). Catalysed by acetaldehyde dehydrogenase / alcohol dehydrogenase: adhE.
  cis-3-Chloroallyl aldehyde <=> cis-3-Chloro-2-propene-1-ol. cis-3-Chloro-2-propene-1-ol + NAD+ <=> cis-3-Chloroallyl aldehyde + NADH + H+ (R05234, EC 1.1.1.1). Catalysed by acetaldehyde dehydrogenase / alcohol dehydrogenase: adhE.
  Reduced riboflavin <=> Riboflavin. Reduced riboflavin + NADP+ <=> Riboflavin + NADPH + H+ (R05707, EC 1.5.1.41). Catalysed by NAD(P)H-flavin reductase: fre.
  N-Acetyl-D-galactosamine <=> N-Acetyl-D-galactosamine 6-phosphate. N-Acetyl-D-galactosamine + Protein N(pi)-phospho-L-histidine <=> N-Acetyl-D-galactosamine 6-phosphate + Protein histidine (R08366, EC 2.7.1.-). Catalysed by N-acetylgalactosamine PTS system EIIA component: agaF (QE177_10365); N-acetylgalactosamine PTS system EIIB component: agaV (QE177_10350); N-acetylgalactosamine PTS system EIIC component: agaW (QE177_10355).
  D-Galactosamine <=> D-Galactosamine 6-phosphate. D-Galactosamine + Protein N(pi)-phospho-L-histidine <=> D-Galactosamine 6-phosphate + Protein histidine (R08367, EC 2.7.1.-). Catalysed by N-acetylgalactosamine PTS system EIIA component: agaF.
  Reduced riboflavin <=> Riboflavin. Reduced riboflavin + NAD+ <=> Riboflavin + NADH + H+ (R09750, EC 1.5.1.41). Catalysed by NAD(P)H-flavin reductase: fre.
  L-Allothreonine <=> L-2-Amino-3-oxobutanoic acid. L-Allothreonine + NADP+ <=> L-2-Amino-3-oxobutanoic acid + NADPH + H+ (R10851, EC 1.1.1.381). Catalysed by 3-hydroxy acid dehydrogenase / malonic semialdehyde reductase: ydfG.
  (S)-2-Aminobutanoate <=> gamma-L-Glutamyl-L-2-aminobutyrate. ATP + L-Glutamate + (S)-2-Aminobutanoate <=> ADP + Orthophosphate + gamma-L-Glutamyl-L-2-aminobutyrate (R10993, EC 6.3.2.2). Catalysed by glutamate---cysteine ligase: gshA.
  gamma-L-Glutamyl-L-2-aminobutyrate <=> Ophthalmate. ATP + gamma-L-Glutamyl-L-2-aminobutyrate + Glycine <=> ADP + Orthophosphate + Ophthalmate (R10994, EC 6.3.2.3). Catalysed by glutathione synthase: gshB.
  Acyl-[acyl-carrier protein] <=> Acyl phosphate. Acyl-[acyl-carrier protein] + Orthophosphate <=> Acyl phosphate + Acyl-carrier protein (R12240, EC 2.3.1.274). Catalysed by phosphate acyltransferase: plsX (QE177_08715).
  Acyl-[acyl-carrier protein] + Malonyl-[acyl-carrier protein] <=> 3-Oxoacyl-[acyl-carrier protein] + CO2 + Acyl-carrier protein (R02768, EC 2.3.1.179, 2.3.1.41). Catalysed by 3-oxoacyl-[acyl-carrier-protein] synthase I: fabB; 3-oxoacyl-[acyl-carrier-protein] synthase II: fabF.

## Other genes on the map
  cydX (QE177_04850): cytochrome bd-I ubiquinol oxidase subunit X [K00424; EC 7.1.1.7]
  atpB (QE177_00080): F-type H+-transporting ATPase subunit a [K02108]
  atpF (QE177_00070): F-type H+-transporting ATPase subunit b [K02109]
  atpE (QE177_00075): F-type H+-transporting ATPase subunit c [K02110]
  atpA (QE177_00060): F-type H+/Na+-transporting ATPase subunit alpha [K02111; EC 7.1.2.2, 7.2.2.1]
  atpD (QE177_00050): F-type H+/Na+-transporting ATPase subunit beta [K02112; EC 7.1.2.2, 7.2.2.1]
  atpH (QE177_00065): F-type H+-transporting ATPase subunit delta [K02113]
  QE177_00045: F0F1 ATP synthase subunit epsilon [K02114]
  atpG (QE177_00055): F-type H+-transporting ATPase subunit gamma [K02115]
  rfaF (QE177_00480): lipopolysaccharide heptosyltransferase II [K02843; EC 2.4.99.24]
  rfaL (QE177_00510): O-antigen ligase [K02847; EC 2.4.99.26]
  rfaP (QE177_00525): lipopolysaccharide core heptose(I) kinase [K02848; EC 2.7.1.235]
  rfaQ (QE177_00535): lipopolysaccharide heptosyltransferase III [K02849; EC 2.4.99.25]
  ftsI (QE177_10720): cell division protein FtsI (penicillin-binding protein 3) [K03587; EC 3.4.16.4]
  mtgA (QE177_12700): peptidoglycan glycosyltransferase [K03814; EC 2.4.99.28]
  mrcB (QE177_03140): penicillin-binding protein 1B [K05365; EC 2.4.99.28, 3.4.16.4]
  mrcA (QE177_00220): penicillin-binding protein 1A [K05366; EC 2.4.99.28, 3.4.16.4]
  mrdA (QE177_04130): penicillin-binding protein 2 [K05515; EC 3.4.16.4]

## Modules complete in this genome
  Valine/isoleucine biosynthesis, pyruvate => valine / 2-oxobutanoate => isoleucine (M00019)
  Serine biosynthesis, glycerate-3P => serine (M00020)
  Cysteine biosynthesis, serine => cysteine (M00021)
  Shikimate pathway, phosphoenolpyruvate + erythrose-4P => chorismate (M00022)
  Tryptophan biosynthesis, chorismate => tryptophan (M00023)
  Phenylalanine biosynthesis, chorismate => phenylpyruvate => phenylalanine (M00024)
  Tyrosine biosynthesis, chorismate => HPP => tyrosine (M00025)
  Riboflavin biosynthesis, plants and bacteria, GTP => riboflavin/FMN/FAD (M00125)
  Thiamine biosynthesis, prokaryotes, AIR (+ DXP/tyrosine) => TMP/TPP (M00127)
  De novo purine biosynthesis, PRPP + glutamine => IMP (M00048)
  Adenine ribonucleotide biosynthesis, IMP => ADP,ATP (M00049)
  Pyrimidine ribonucleotide biosynthesis, UMP => UDP/UTP,CDP/CTP (M00052)
  Deoxyribonucleotide biosynthesis, ADP/GDP/CDP/UDP => dATP/dGTP/dCTP/dUTP (M00053)
  beta-Oxidation, acyl-CoA synthesis (M00086)
  Polyamine biosynthesis, arginine => agmatine => putrescine => spermidine (M00133)
  KDO2-lipid A biosynthesis, Raetz pathway, LpxL-LpxM type (M00060)
  CMP-KDO biosynthesis, ribulose-5P => CMP-KDO (M00063)
  ADP-LDmanHep biosynthesis, sedoheptulose-7P => ADP-LDmanHep (M00064)
  Cytochrome bd ubiquinol oxidase (M00153)
  NADH:quinone oxidoreductase, prokaryotes (M00144)
  Succinate dehydrogenase, prokaryotes (M00149)
  Citrate cycle, first carbon oxidation, oxaloacetate => 2-oxoglutarate (M00010)
  Citrate cycle, second carbon oxidation, 2-oxoglutarate => oxaloacetate (M00011)
  Glyoxylate cycle (M00012)
  Glycolysis, core module involving three-carbon compounds (M00002)
  Gluconeogenesis, oxaloacetate => fructose-6P (M00003)
  Pentose phosphate pathway (Pentose phosphate cycle) (M00004)
  PRPP biosynthesis, ribose-5P => PRPP (M00005)
  Pentose phosphate pathway, oxidative phase, glucose-6P => ribulose-5P (M00006)
  Menaquinone biosynthesis, chorismate (+ polyprenyl-PP) => menaquinol (M00116)
  Ubiquinone biosynthesis, prokaryotes, chorismate (+ polyprenyl-PP) => ubiquinol (M00117)
  Glutathione biosynthesis, glutamate => glutathione (M00118)
  Pentose phosphate pathway, non-oxidative phase, fructose-6P => ribose-5P (M00007)
  Proline biosynthesis, glutamate => proline (M00015)
  Threonine biosynthesis, aspartate => homoserine => threonine (M00018)
  Coenzyme A biosynthesis, pantothenate => CoA (M00120)
  Heme biosynthesis, plants and bacteria, glutamate => heme (M00121)
  Biotin biosynthesis, pimeloyl-ACP/CoA => biotin (M00123)
  Pyridoxal phosphate biosynthesis, erythrose-4P => pyridoxal-P (M00124)
  Und-P-alpha-L-Ara4N biosynthesis, UDP-Glc => UDP-L-Ara4FN => Und-P-alpha-L-Ara4N (M00761)
  Isoleucine biosynthesis, threonine => 2-oxobutanoate => isoleucine (M00570)
  Pimeloyl-ACP biosynthesis, BioC-BioH pathway, malonyl-ACP => pimeloyl-ACP (M00572)
  F-type ATPase, prokaryotes and chloroplasts (M00157)
  Phosphate acetyltransferase-acetate kinase pathway, acetyl-CoA => acetate (M00579)
  Leucine biosynthesis, 2-oxoisovalerate => 2-oxoisocaproate (M00432)
  Fatty acid biosynthesis, elongation (M00083)
  CAM (Crassulacean acid metabolism), dark (M00168)
  Pyruvate oxidation, pyruvate => acetyl-CoA (M00307)
  beta-Oxidation (M00087)
  Phosphatidylethanolamine (PE) biosynthesis, PA => PS => PE (M00093)
  dTDP-L-Rha biosynthesis, Glc-1P => dTDP-L-Rha (M00793)
  Lipoic acid biosynthesis, plants and bacteria, octanoyl-ACP => dihydrolipoyl-E2/H (M00881)
  Pyrimidine deoxyribonucleotide biosynthesis, UDP => dTTP (M00938)
  UDP-GlcNAc biosynthesis, prokaryotes, Fru-6P => UDP-GlcNAc (M00909)
  UDP-MurNAc biosynthesis, Fru-6P => UDP-MurNAc (M00995)
  PreQ1 biosynthesis, GTP => 7-Aminomethyl-7-deazaguanine (M00988)
  UDP-ManNAcA biosynthesis, UDP-GlcNAc => UDP-ManNAcA (M01014)
  dTDP-D-Fuc4NAc biosynthesis, Glc-1P => dTDP-D-Fuc4NAc (M01025)
